Cardiolipin Biosynthesis CL(18:0/22:5(7Z,10Z,13Z,16Z,19Z)/22:6(4Z,7Z,10Z,13Z,16Z,19Z)/20:3(11Z,14Z,17Z)) (SMP0651501)

Organism: Rattus norvegicus
Category: Metabolite Pathway / Metabolic

Summary:
Cardiolipin (CL) is an important component of the inner mitochondrial membrane where it constitutes about 20% of the total lipid composition. It is essential for the optimal function of numerous enzymes that are involved in mitochondrial energy metabolism (Wikipedia). Cardiolipin biosynthesis occurs mainly in the mitochondria, but there also exists an alternative synthesis route for CDP-diacylglycerol that takes place in the endoplasmic reticulum. This second route may supplement this pathway. All membrane-localized enzymes are coloured dark green in the image. First, dihydroxyacetone phosphate (or glycerone phosphate) from glycolysis is used by the cytosolic enzyme glycerol-3-phosphate dehydrogenase [NAD(+)] to synthesize sn-glycerol 3-phosphate. Second, the mitochondrial outer membrane enzyme glycerol-3-phosphate acyltransferase esterifies an acyl-group to the sn-1 position of sn-glycerol 3-phosphate to form 1-acyl-sn-glycerol 3-phosphate (lysophosphatidic acid or LPA). Third, the enzyme 1-acyl-sn-glycerol-3-phosphate acyltransferase converts LPA into phosphatidic acid (PA or 1,2-diacyl-sn-glycerol 3-phosphate) by esterifying an acyl-group to the sn-2 position of the glycerol backbone. PA is then transferred to the inner mitochondrial membrane to continue cardiolipin synthesis. Fourth, magnesium-dependent phosphatidate cytidylyltransferase catalyzes the conversion of PA into CDP-diacylglycerol. Fifth, CDP-diacylglycerol--glycerol-3-phosphate 3-phosphatidyltransferase synthesizes phosphatidylglycerophosphate (PGP). Sixth, phosphatidylglycerophosphatase and protein-tyrosine phosphatase dephosphorylates PGP to form phosphatidylglycerol (PG). Last, cardiolipin synthase catalyzes the synthesis of cardiolipin by transferring a phosphatidyl group from a second CDP-diacylglycerol to PG. It requires a divalent metal cation cofactor.

References:
PMID 15057822, PMID 22673903, PMID 15489334, PMID 15632090